One subsystem of Path2Models BMID000000141149, a genome-scale metabolic model of Streptococcus pyogenes serotype M3 (strain ATCC BAA-595 / MGAS315): 89 reactions and 105 genes.
The model assigns no subsystems; reactions are grouped by the KEGG pathway of their KEGG reaction, so a group may be only a fragment of its pathway. Arrows are two-way because the pipeline did not curate directions.

1. ATP:pyruvate 2-O-phosphotransferase, EC 2.7.1.40
   pyruvate + ATP ⇌ H(+) + ADP + phosphoenolpyruvate  (intracellular)
   Genes: SpyM3_0912 or SpyM3_0584 or MetaCyc_GJDL_973_MONOMER
   KEGG R00200

2. GTP:pyruvate 2-O-phosphotransferase, EC 2.7.1.40
   H(+) + pyruvate + GTP ⇌ H(+) + GDP(2-) + phosphoenolpyruvate  (intracellular)
   Genes: SpyM3_0912 or SpyM3_0584
   KEGG R00430

3. 2'-Deoxyguanosine 5'-diphosphate:oxidized-thioredoxin 2'-oxidoreductase, EC 1.17.4.1
   thioredoxin + GDP(2-) ⇌ thioredoxin disulfide + H2O + dGDP  (intracellular)
   Genes: SpyM3_0301 or SpyM3_0303 or SpyM3_1049 or SpyM3_1050
   KEGG R02019

4. ATP:dGMP phosphotransferase, EC 2.7.4.12, 2.7.4.8
   dGDP + ADP ⇌ ATP + dGMP(2-)  (intracellular)
   Genes: SpyM3_1375
   KEGG R02090

5. 2'-Deoxyguanosine 5'-monophosphate phosphohydrolase, EC 3.1.3.2, 3.1.3.31, 3.1.3.5, 3.1.3.6, 3.6.1.11
   H2O + dGMP(2-) ⇌ 2'-deoxyguanosine + phosphate  (intracellular)
   Genes: SpyM3_0591
   KEGG R01968

6. Deoxyguanosine:orthophosphate ribosyltransferase, EC 2.4.2.1, 2.4.2.4
   guanine + 2-deoxy-alpha-D-ribose 1-phosphate(2-) ⇌ 2'-deoxyguanosine + phosphate  (intracellular)
   Genes: SpyM3_0611 or SpyM3_0612 or MetaCyc_GJDL_670_MONOMER
   KEGG R01969

7. ATP:deoxyguanosine 5'-phosphotransferase, EC 2.7.1.113, 2.7.1.74
   H(+) + dGMP(2-) + ADP ⇌ ATP + 2'-deoxyguanosine  (intracellular)
   Genes: SpyM3_0591 or MetaCyc_GJDL_144_MONOMER
   KEGG R01967

8. 2'-Deoxyguanosine 5'-triphosphate diphosphohydrolase, EC 3.5.4.25, 3.6.1.-, 3.6.1.19, 3.6.1.23, 3.6.1.55, 3.6.1.56
   H2O + dGTP(3-) ⇌ H(+) + diphosphate(3-) + dGMP(2-)  (intracellular)
   Genes: SpyM3_0263
   KEGG R01855

9. 5-phosphoribosylamine:diphosphate phospho-alpha-D-ribosyltransferase (glutamate-amidating), EC 2.4.2.14
   H2O + L-glutamine zwitterion + 5-phosphoribosyl diphosphate ⇌ diphosphate(3-) + 5-phosphonato-D-ribosylaminium(1-) + L-glutamate  (intracellular)
   Genes: SpyM3_0021 or MetaCyc_GJDL_55_MONOMER
   KEGG R01072

10. Xanthosine-5'-phosphate:L-glutamine amido-ligase (AMP-forming), EC 6.3.4.1, 6.3.5.2
   H2O + 5'-xanthylate(2-) + ATP + L-glutamine zwitterion ⇌ 2 H(+) + diphosphate(3-) + GMP(3-) + AMP + L-glutamate  (intracellular)
   Genes: SpyM3_0845 or MetaCyc_GJDL_906_MONOMER
   KEGG R01231

11. 5'-Phosphoribosylformylglycinamide:L-glutamine amido-ligase (ADP-forming), EC 6.3.5.3
   H2O + ATP + L-glutamine zwitterion + N(2)-formyl-N(1)-(5-phospho-D-ribosyl)glycinamide(2-) ⇌ H(+) + 2-(Formamido)-N1-(5-prime-phosphoribosyl)acetamidine + ADP + L-glutamate + phosphate  (intracellular)
   Genes: SpyM3_0020 or MetaCyc_GJDL_54_MONOMER
   KEGG R04463

12. 2-(Formamido)-N1-(5-phosphoribosyl)acetamidine cyclo-ligase (ADP-forming), EC 6.3.3.1
   H(+) + ATP + 2-(Formamido)-N1-(5-prime-phosphoribosyl)acetamidine ⇌ H(+) + 5-amino-1-(5-phosphonato-D-ribosyl)imidazol-3-ium + ADP + phosphate  (intracellular)
   Genes: SpyM3_0022 or MetaCyc_GJDL_56_MONOMER
   KEGG R04208

13. 5-amino-1-(5-phospho-D-ribosyl)imidazole:carbon-dioxide ligase (ADP-forming), EC 6.3.4.18
   2 H(+) + 5-carboxylatoamino-1-(5-O-phosphonato-D-ribosyl)imidazole(3-) + ADP + phosphate ⇌ ATP + 5-amino-1-(5-phosphonato-D-ribosyl)imidazol-3-ium + bicarbonate  (intracellular)
   Genes: SpyM3_0028 or MetaCyc_GJDL_62_MONOMER
   KEGG R07404

14. 1-(5-phospho-D-ribosyl)-5-amino-4-imidazolecarboxylate carboxy-lyase, EC 4.1.1.21
   2 H(+) + 5-amino-1-(5-phosphonato-D-ribosyl)imidazole-4-carboxylate ⇌ CO(2) + 5-amino-1-(5-phosphonato-D-ribosyl)imidazol-3-ium  (intracellular)
   Genes: MetaCyc_GJDL_61_MONOMER or MetaCyc_GJDL_62_MONOMER
   KEGG R04209

15. ATP:carbamate phosphotransferase, EC 2.7.2.2
   2 H(+) + carbamoyl phosphate(2-) + ADP ⇌ CO(2) + NH4(+) + ATP  (intracellular)
   Genes: SpyM3_1191 or MetaCyc_GJDL_1253_MONOMER
   KEGG R00150

16. R04732, EC 4.1.1.-
   H(+) + CO(2) + 4-aminoimidazole ⇌ H(+) + 5-Amino-4-imidazole carboxylate  (intracellular)
   KEGG R04732

17. R04857, EC 3.5.3.-
   H(+) + H(+) + H2O + 4-ureido-5-imidazole carboxylate ⇌ CO(2) + NH4(+) + 5-Amino-4-imidazole carboxylate  (intracellular)
   KEGG R04857

18. inosine-5'-phosphate:NADP+ oxidoreductase (aminating), EC 1.6.6.8, 1.7.1.7
   2 H(+) + GMP(3-) + NADPH ⇌ IMP(2-) + NH4(+) + NADP(+)  (intracellular)
   Genes: SpyM3_0793 or MetaCyc_GJDL_854_MONOMER
   KEGG R01134

19. IMP:L-aspartate ligase (GDP-forming), EC 6.3.4.4
   H(+) + IMP(2-) + L-aspartate(1-) + GTP ⇌ 2 H(+) + GDP(2-) + N(6)-(1,2-dicarboxylatoethyl)-AMP(4-) + phosphate  (intracellular)
   Genes: SpyM3_0125 or MetaCyc_GJDL_175_MONOMER
   KEGG R01135

20. N6-(1,2-dicarboxyethyl)AMP AMP-lyase (fumarate-forming), EC 4.3.2.2
   AMP + fumarate(2-) ⇌ N(6)-(1,2-dicarboxylatoethyl)-AMP(4-)  (intracellular)
   Genes: SpyM3_0030 or MetaCyc_GJDL_64_MONOMER
   KEGG R01083

21. ATP:GMP phosphotransferase, EC 2.7.4.8
   H(+) + GMP(3-) + ATP ⇌ GDP(2-) + ADP  (intracellular)
   Genes: SpyM3_1375 or MetaCyc_GJDL_1449_MONOMER
   KEGG R00332

22. polyribonucleotide:phosphate guanylyltransferase, EC 2.7.7.8
   A 3'-phosphopolynucleotide + phosphate ⇌ GDP(2-) + A 3'-phosphopolynucleotide  (intracellular)
   Genes: SpyM3_1676
   KEGG R00439

23. polyribonucleotide:phosphate adenylyltransferase, EC 2.7.7.8
   A 3'-phosphopolynucleotide + phosphate ⇌ A 3'-phosphopolynucleotide + ADP  (intracellular)
   Genes: SpyM3_1676
   KEGG R00437

24. ATP:polynucleotide adenylyltransferase, EC 2.7.7.19, 2.7.7.48, 2.7.7.6
   ATP + A 3'-phosphopolynucleotide ⇌ diphosphate(3-) + A 3'-phosphopolynucleotide  (intracellular)
   Genes: SpyM3_0066 or SpyM3_0075 or SpyM3_0076 or SpyM3_1374 or SpyM3_1633
   KEGG R00435

25. GTP:RNA guanylyltransferase (DNA-directed), EC 2.7.7.48, 2.7.7.6
   A 3'-phosphopolynucleotide + GTP ⇌ diphosphate(3-) + A 3'-phosphopolynucleotide  (intracellular)
   Genes: SpyM3_0066 or SpyM3_0075 or SpyM3_0076 or SpyM3_1374 or SpyM3_1633
   KEGG R00441

26. Deoxyadenosine 5'-triphosphate:DNA deoxynucleotidyltransferase (DNA-directed), EC 2.7.7.7
   diphosphate(3-) + DNA ⇌ dATP + DNA  (intracellular)
   Genes: SpyM3_0002 or SpyM3_0145 or SpyM3_0290 or SpyM3_0914 or SpyM3_1038 or SpyM3_1072 or SpyM3_1608 or SpyM3_1687
   KEGG R00375

27. 2'-Deoxyadenosine 5'-triphosphate:oxydized-thioredoxin 2'-oxidoreductase, EC 1.17.4.2
   thioredoxin + ATP ⇌ thioredoxin disulfide + H2O + dATP  (intracellular)
   Genes: SpyM3_1794
   KEGG R02014

28. ATP:dADP phosphotransferase, EC 2.7.4.6
   ATP + dADP ⇌ dATP + ADP  (intracellular)
   Genes: SpyM3_0584 or SpyM3_0912
   KEGG R01137

29. dATP:pyruvate 2-O-phosphotransferase, EC 2.7.1.40
   pyruvate + dATP ⇌ H(+) + dADP + phosphoenolpyruvate  (intracellular)
   Genes: SpyM3_0912 or SpyM3_0584
   KEGG R01138

30. 2'-Deoxyadenosine 5'-diphosphate:oxidized-thioredoxin 2'-oxidoreductase, EC 1.17.4.1
   thioredoxin + ADP ⇌ thioredoxin disulfide + H2O + dADP  (intracellular)
   Genes: SpyM3_0301 or SpyM3_0303 or SpyM3_1049 or SpyM3_1050 or MetaCyc_GJDL_357_MONOMER or MetaCyc_GJDL_359_MONOMER or MetaCyc_GJDL_1111_MONOMER or MetaCyc_GJDL_1112_MONOMER
   KEGG R02017

31. ATP:dAMP phosphotransferase, EC 2.7.4.11, 2.7.4.3
   dADP + ADP ⇌ ATP + dAMP  (intracellular)
   Genes: SpyM3_0061
   KEGG R01547

32. 2'-Deoxyadenosine 5'-monophosphate phosphohydrolase, EC 3.1.3.5
   H2O + dAMP ⇌ 2'-deoxyadenosine + phosphate  (intracellular)
   Genes: SpyM3_0591
   KEGG R02088

33. Deoxyadenosine:orthophosphate ribosyltransferase, EC 2.4.2.1, 2.4.2.4
   adenine + 2-deoxy-alpha-D-ribose 1-phosphate(2-) ⇌ 2'-deoxyadenosine + phosphate  (intracellular)
   Genes: SpyM3_0611 or SpyM3_0612 or MetaCyc_GJDL_670_MONOMER
   KEGG R02557

34. ATP:deoxyadenosine 5'-phosphotransferase, EC 2.7.1.74, 2.7.1.76
   H(+) + dAMP + ADP ⇌ ATP + 2'-deoxyadenosine  (intracellular)
   Genes: SpyM3_0591
   KEGG R02089

35. Deoxyadenosine aminohydrolase, EC 3.5.4.17, 3.5.4.4
   H(+) + H2O + 2'-deoxyadenosine ⇌ NH4(+) + 2'-deoxyinosine  (intracellular)
   KEGG R02556

36. Deoxyinosine:orthophosphate ribosyltransferase, EC 2.4.2.1, 2.4.2.4
   hypoxanthine + 2-deoxy-alpha-D-ribose 1-phosphate(2-) ⇌ phosphate + 2'-deoxyinosine  (intracellular)
   Genes: SpyM3_0611 or SpyM3_0612 or MetaCyc_GJDL_670_MONOMER
   KEGG R02748

37. Xanthosine-5'-phosphate:ammonia ligase (AMP-forming), EC 6.3.4.1, 6.3.5.2
   2 H(+) + diphosphate(3-) + GMP(3-) + AMP ⇌ NH4(+) + 5'-xanthylate(2-) + ATP  (intracellular)
   Genes: SpyM3_0845 or MetaCyc_GJDL_906_MONOMER
   KEGG R01230

38. Guanine aminohydrolase, EC 3.5.4.3
   H(+) + H2O + guanine ⇌ NH4(+) + 9H-xanthine  (intracellular)
   KEGG R01676

39. Adenosine aminohydrolase, EC 3.5.4.4
   H(+) + H2O + adenosine ⇌ NH4(+) + inosine  (intracellular)
   KEGG R01560

40. Inosine 5'-monophosphate phosphohydrolase, EC 3.1.3.1, 3.1.3.31, 3.1.3.5
   inosine + phosphate ⇌ IMP(2-) + H2O  (intracellular)
   Genes: SpyM3_0591 or MetaCyc_GJDL_649_MONOMER
   KEGG R01126

41. IMP:NAD+ oxidoreductase, EC 1.1.1.205
   H(+) + NADH(2-) + 5'-xanthylate(2-) ⇌ IMP(2-) + H2O + NAD(+)  (intracellular)
   Genes: SpyM3_1857 or MetaCyc_GJDL_1941_MONOMER
   KEGG R01130

42. IMP:diphosphate phospho-D-ribosyltransferase, EC 2.4.2.8
   hypoxanthine + 5-phosphoribosyl diphosphate ⇌ diphosphate(3-) + IMP(2-)  (intracellular)
   Genes: SpyM3_0011 or MetaCyc_GJDL_11_MONOMER
   KEGG R01132

43. Inosine 5'-triphosphate pyrophosphohydrolase, EC 3.6.1.-, 3.6.1.19, 3.6.1.8
   H2O + ITP(3-) ⇌ H(+) + diphosphate(3-) + IMP(2-)  (intracellular)
   Genes: SpyM3_0263
   KEGG R00720

44. IMP 1,2-hydrolase (decyclizing), EC 2.1.2.3, 3.5.4.10
   IMP(2-) + H2O ⇌ 5-formamido-1-(5-phospho-D-ribosyl)imidazole-4-carboxamide(2-)  (intracellular)
   Genes: SpyM3_0024 or MetaCyc_GJDL_58_MONOMER
   KEGG R01127

45. 10-Formyltetrahydrofolate:5'-phosphoribosyl-5-amino-4-imidazolecarboxamide formyltransferase, EC 2.1.2.3
   10-formyltetrahydrofolate(2-) + 5-amino-1-(5-phospho-D-ribosyl)imidazole-4-carboxamide(2-) ⇌ 5-formamido-1-(5-phospho-D-ribosyl)imidazole-4-carboxamide(2-) + (6S)-5,6,7,8-tetrahydrofolate  (intracellular)
   Genes: SpyM3_0024 or SpyM3_0023 or SpyM3_0853 or SpyM3_1776 or MetaCyc_GJDL_58_MONOMER
   KEGG R04560

46. 5-formaminoimidazole-4-carboxamide-1-beta-D-ribofuranosyl 5'-monophosphate synthetase, EC 6.3.4.-
   ATP + 5-amino-1-(5-phospho-D-ribosyl)imidazole-4-carboxamide(2-) + formate ⇌ 5-formamido-1-(5-phospho-D-ribosyl)imidazole-4-carboxamide(2-) + ADP + phosphate  (intracellular)
   Genes: SpyM3_0024
   KEGG R06975

47. 10-Formyltetrahydrofolate:5'-phosphoribosylglycinamide formyltransferase, EC 2.1.2.2
   H(+) + N(2)-formyl-N(1)-(5-phospho-D-ribosyl)glycinamide(2-) + (6S)-5,6,7,8-tetrahydrofolate ⇌ 10-formyltetrahydrofolate(2-) + N(1)-(5-phospho-D-ribosyl)glycinamide(1-)  (intracellular)
   Genes: SpyM3_0023 or SpyM3_0024 or SpyM3_0853 or SpyM3_1776 or MetaCyc_GJDL_57_MONOMER
   KEGG R04325

48. 5-Phospho-D-ribosylamine:glycine ligase (ADP-forming), EC 6.3.4.13
   H(+) + N(1)-(5-phospho-D-ribosyl)glycinamide(1-) + ADP + phosphate ⇌ glycine + ATP + 5-phosphonato-D-ribosylaminium(1-)  (intracellular)
   Genes: SpyM3_0026 or MetaCyc_GJDL_60_MONOMER
   KEGG R04144

49. 5-Formiminotetrahydrofolate:glycine N-formiminotransferase, EC 2.1.2.4
   glycine + 5-formimidoyltetrahydrofolate(2-) ⇌ N-formimidoylglycine zwitterion + (6S)-5,6,7,8-tetrahydrofolate  (intracellular)
   Genes: SpyM3_1774 or MetaCyc_GJDL_210_MONOMER
   KEGG R02729

50. 5'-Inosinate phosphoribohydrolase, EC 3.2.2.12
   hypoxanthine + D-ribose 5-phosphate ⇌ IMP(2-) + H2O  (intracellular)
   Genes: SpyM3_0011
   KEGG R01128

51. AMP:diphosphate phospho-D-ribosyltransferase, EC 2.4.2.7, 2.4.2.8
   adenine + 5-phosphoribosyl diphosphate ⇌ diphosphate(3-) + AMP  (intracellular)
   Genes: SpyM3_0640 or MetaCyc_GJDL_701_MONOMER
   KEGG R00190

52. XMP:pyrophosphate phosphoribosyltransferase, EC 2.4.2.22, 2.4.2.8
   9H-xanthine + 5-phosphoribosyl diphosphate ⇌ diphosphate(3-) + 5'-xanthylate(2-)  (intracellular)
   Genes: SpyM3_0011 or SpyM3_0794 or MetaCyc_GJDL_855_MONOMER
   KEGG R02142

53. GMP:diphosphate 5-phospho-alpha-D-ribosyltransferase, EC 2.4.2.22, 2.4.2.7, 2.4.2.8
   guanine + 5-phosphoribosyl diphosphate ⇌ diphosphate(3-) + GMP(3-)  (intracellular)
   Genes: SpyM3_0011 or SpyM3_0794 or SpyM3_0640 or MetaCyc_GJDL_11_MONOMER
   KEGG R01229

54. Guanosine 5'-monophosphate phosphohydrolase, EC 3.1.3.1, 3.1.3.2, 3.1.3.25, 3.1.3.31, 3.1.3.5, 3.1.3.6, 3.6.1.11
   guanosine + phosphate ⇌ GMP(3-) + H2O  (intracellular)
   Genes: SpyM3_0591 or MetaCyc_GJDL_649_MONOMER
   KEGG R01227

55. GTP diphosphohydrolase (diphosphate-forming), EC 3.5.4.25, 3.6.1.19, 3.6.1.55, 3.6.1.8, 3.6.1.9
   H2O + GTP ⇌ H(+) + diphosphate(3-) + GMP(3-)  (intracellular)
   Genes: SpyM3_0263
   KEGG R00426

56. Deoxyguanosine 5'-triphosphate:DNA deoxynucleotidyltransferase (DNA-directed), EC 2.7.7.7
   diphosphate(3-) + DNA ⇌ dGTP(3-) + DNA  (intracellular)
   Genes: SpyM3_0002 or SpyM3_0145 or SpyM3_0290 or SpyM3_0914 or SpyM3_1038 or SpyM3_1072 or SpyM3_1608 or SpyM3_1687
   KEGG R00376

57. ATP:dGDP phosphotransferase, EC 2.7.4.6
   H(+) + ATP + dGDP ⇌ dGTP(3-) + ADP  (intracellular)
   Genes: SpyM3_0584 or SpyM3_0912
   KEGG R01857

58. 2'-Deoxyguanosine 5'-triphosphate:oxydized-thioredoxin 2'-oxidoreductase, EC 1.17.4.2
   thioredoxin + GTP ⇌ thioredoxin disulfide + H2O + dGTP(3-)  (intracellular)
   Genes: SpyM3_1794
   KEGG R02020

59. dGTP:pyruvate 2-O-phosphotransferase, EC 2.7.1.40
   pyruvate + dGTP(3-) ⇌ H(+) + dGDP + phosphoenolpyruvate  (intracellular)
   Genes: SpyM3_0912 or SpyM3_0584
   KEGG R01858

60. XTP pyrophosphohydrolase, EC 3.6.1.-, 3.6.1.19
   H(+) + diphosphate(3-) + 5'-xanthylate(2-) ⇌ XTP(3-) + H2O  (intracellular)
   Genes: SpyM3_0263
   KEGG R02720

61. 2'-Deoxyinosine-5'-triphosphate pyrophosphohydrolase, EC 3.6.1.-, 3.6.1.19
   dITP + H2O ⇌ H(+) + diphosphate(3-) + dIMP  (intracellular)
   Genes: SpyM3_0263
   KEGG R03531

62. 1-(5'-Phosphoribosyl)-5-amino-4-imidazolecarboxamide:pyrophosphate phosphoribosyltransferase, EC 2.4.2.7
   5-phosphoribosyl diphosphate + 5-amino-4-imidazolecarboxyamide ⇌ diphosphate(3-) + 5-amino-1-(5-phospho-D-ribosyl)imidazole-4-carboxamide(2-)  (intracellular)
   Genes: SpyM3_0640
   KEGG R04378

63. 1-(5'-Phosphoribosyl)-5-amino-4-(N-succinocarboxamide)-imidazole AMP-lyase, EC 4.3.2.2
   (2S)-2-[5-amino-1-(5-O-phosphonato-beta-D-ribosyl)imidazole-4-carboxamido]succinate ⇌ 5-amino-1-(5-phospho-D-ribosyl)imidazole-4-carboxamide(2-) + fumarate(2-)  (intracellular)
   Genes: SpyM3_0030 or MetaCyc_GJDL_64_MONOMER
   KEGG R04559

64. guanosine-3',5'-bis(diphosphate) 3'-diphosphohydrolase, EC 3.1.7.2
   H(+) + guanosine 3',5'-bis(diphosphate) + H2O ⇌ diphosphate(3-) + GDP(2-)  (intracellular)
   Genes: MetaCyc_GJDL_1783_MONOMER
   KEGG R00336

65. ATP:GDP phosphotransferase, EC 2.7.4.6, 2.7.4.8
   H(+) + GTP + ADP ⇌ ATP + GDP(2-)  (intracellular)
   Genes: SpyM3_0584 or SpyM3_0912
   KEGG R00330

66. GTP phosphohydrolase, EC 3.6.1.15, 3.6.1.3, 3.6.1.5, 3.6.5.-, 3.6.5.1, 3.6.5.2, 3.6.5.3, 3.6.5.4, 3.6.5.5, 3.6.5.6, 3.6.5.n1
   H(+) + H2O + GTP ⇌ H(+) + GDP(2-) + phosphate  (intracellular)
   Genes: MetaCyc_GJDL_1072_MONOMER or MetaCyc_GJDL_1700_MONOMER or MetaCyc_GJDL_488_MONOMER
   KEGG R00335

67. Xanthosine 5'-phosphate phosphohydrolase, EC 3.1.3.5
   H2O + 5'-xanthylate(2-) ⇌ xanthosine + phosphate  (intracellular)
   Genes: SpyM3_0591 or MetaCyc_GJDL_649_MONOMER
   KEGG R02719

68. Xanthosine:orthophosphate ribosyltransferase, EC 2.4.2.-, 2.4.2.1
   9H-xanthine + alpha-D-ribose 1-phosphate(2-) ⇌ xanthosine + phosphate  (intracellular)
   Genes: SpyM3_0611 or SpyM3_0612 or MetaCyc_GJDL_670_MONOMER or MetaCyc_GJDL_669_MONOMER
   KEGG R02297

69. inosine:phosphate alpha-D-ribosyltransferase, EC 2.4.2.1, 2.4.2.15, 2.4.2.44
   hypoxanthine + alpha-D-ribose 1-phosphate(2-) ⇌ inosine + phosphate  (intracellular)
   Genes: SpyM3_0611 or SpyM3_0612 or MetaCyc_GJDL_670_MONOMER
   KEGG R01863

70. R02141, EC 3.5.2.-
   H(+) + 4-ureido-5-imidazole carboxylate ⇌ 9H-xanthine + H2O  (intracellular)
   KEGG R02141

71. (S)-Ureidoglycolate:NADP+ oxidoreductase, EC 1.1.1.154
   H(+) + oxalurate + NADPH ⇌ (-)-ureidoglycolate + NADP(+)  (intracellular)
   KEGG R02936

72. ATP:D-ribose-5-phosphate diphosphotransferase, EC 2.7.6.1
   H(+) + AMP + 5-phosphoribosyl diphosphate ⇌ ATP + D-ribose 5-phosphate  (intracellular)
   Genes: SpyM3_0015 or SpyM3_0782 or MetaCyc_GJDL_49_MONOMER or MetaCyc_GJDL_843_MONOMER
   KEGG R01049

73. D-Ribose 1,5-phosphomutase, EC 5.4.2.2, 5.4.2.7
   alpha-D-ribose 1-phosphate(2-) ⇌ D-ribose 5-phosphate  (intracellular)
   Genes: SpyM3_0609 or SpyM3_0864 or MetaCyc_GJDL_667_MONOMER
   KEGG R01057

74. ADP-ribose ribophosphohydrolase, EC 3.6.1.-, 3.6.1.13, 3.6.1.21, 3.6.1.53
   H2O + ADP-D-ribose ⇌ 2 H(+) + AMP + D-ribose 5-phosphate  (intracellular)
   Genes: SpyM3_0313
   KEGG R01054

75. 1-(5-Phosphoribosyl)-5-amino-4-carboxyimidazole:L-aspartate ligase (ADP-forming), EC 6.3.2.6
   H(+) + (2S)-2-[5-amino-1-(5-O-phosphonato-beta-D-ribosyl)imidazole-4-carboxamido]succinate + ADP + phosphate ⇌ ATP + L-aspartate(1-) + 5-amino-1-(5-phosphonato-D-ribosyl)imidazole-4-carboxylate  (intracellular)
   Genes: SpyM3_0019 or MetaCyc_GJDL_53_MONOMER
   KEGG R04591

76. 5-carboxyamino-1-(5-phospho-D-ribosyl)imidazole carboxymutase, EC 5.4.99.18
   5-amino-1-(5-phosphonato-D-ribosyl)imidazole-4-carboxylate ⇌ 5-carboxylatoamino-1-(5-O-phosphonato-D-ribosyl)imidazole(3-)  (intracellular)
   Genes: SpyM3_0027 or MetaCyc_GJDL_61_MONOMER
   KEGG R07405

77. ATP:ADP phosphatransferase, EC 2.4.2.12, 2.7.4.6, 3.6.4.10
   ATP + ADP ⇌ ATP + ADP  (intracellular)
   Genes: SpyM3_0584 or SpyM3_0912
   KEGG R00124

78. ATP:AMP phosphotransferase, EC 2.7.4.3
   AMP + ATP ⇌ 2 ADP  (intracellular)
   Genes: SpyM3_0061 or MetaCyc_GJDL_95_MONOMER
   KEGG R00127

79. ATP:IDP phosphotransferase, EC 2.7.4.6
   H(+) + ATP + IDP ⇌ ITP(3-) + ADP  (intracellular)
   Genes: SpyM3_0584
   KEGG R00722

80. ATP:dIDP phosphotransferase, EC 2.7.4.6
   dIDP + ATP ⇌ dITP + ADP  (intracellular)
   Genes: SpyM3_0584
   KEGG R03530

81. ATP phosphohydrolase, EC 3.6.3.6
   H2O + ATP ⇌ H(+) + ADP + phosphate  (intracellular)
   Genes: SpyM3_0115 or SpyM3_0116 or SpyM3_0117 or SpyM3_0118 or SpyM3_0119 or SpyM3_0120 or SpyM3_0121 or SpyM3_0122 or MetaCyc_GJDL_962_MONOMER or MetaCyc_GJDL_405_MONOMER or MetaCyc_GJDL_1583_MONOMER
   KEGG R00086

82. ATP:adenosine 5'-phosphotransferase, EC 2.7.1.20, 2.7.1.74
   H(+) + AMP + ADP ⇌ adenosine + ATP  (intracellular)
   Genes: SpyM3_0591
   KEGG R00185

83. Adenosine 5'-monophosphate phosphohydrolase, EC 3.1.3.1, 3.1.3.2, 3.1.3.31, 3.1.3.5, 3.1.3.6, 3.6.1.11, 3.6.1.5, 3.6.1.9
   adenosine + phosphate ⇌ AMP + H2O  (intracellular)
   Genes: SpyM3_0591 or MetaCyc_GJDL_649_MONOMER
   KEGG R00183

84. Adenosine:phosphate alpha-D-ribosyltransferase, EC 2.4.2.1, 2.4.2.28
   adenosine + phosphate ⇌ adenine + alpha-D-ribose 1-phosphate(2-)  (intracellular)
   Genes: SpyM3_0611 or SpyM3_0612 or MetaCyc_GJDL_670_MONOMER
   KEGG R01561

85. Adenosine ribohydrolase, EC 3.2.2.1, 3.2.2.7, 3.2.2.8
   H2O + adenosine ⇌ adenine + beta-D-ribose  (intracellular)
   Genes: SpyM3_0611 or SpyM3_0612
   KEGG R01245

86. guanosine:phosphate alpha-D-ribosyltransferase, EC 2.4.2.1, 2.4.2.15
   guanine + alpha-D-ribose 1-phosphate(2-) ⇌ guanosine + phosphate  (intracellular)
   Genes: SpyM3_0611 or SpyM3_0612 or MetaCyc_GJDL_669_MONOMER
   KEGG R02147

87. guanosine 3'-diphosphate 5'-triphosphate 5'-phosphohydrolase, EC 3.6.1.11, 3.6.1.40
   2 H(+) + guanosine 3',5'-bis(diphosphate) + phosphate ⇌ H(+) + guanosine 3'-diphosphate 5'-triphosphate + H2O  (intracellular)
   KEGG R03409

88. ATP:GTP 3'-diphosphotransferase, EC 2.7.6.5
   H(+) + AMP + guanosine 3'-diphosphate 5'-triphosphate ⇌ ATP + GTP  (intracellular)
   Genes: SpyM3_0784 or SpyM3_1701 or MetaCyc_GJDL_650_MONOMER or MetaCyc_GJDL_845_MONOMER or MetaCyc_GJDL_1783_MONOMER
   KEGG R00429

89. Carbamoyl-phosphate:oxamate carbamoyltransferase, EC 2.1.3.5
   oxalurate + phosphate ⇌ carbamoyl phosphate(2-) + oxamate  (intracellular)
   KEGG R02937

Genes: SpyM3_0912, SpyM3_0584, MetaCyc_GJDL_973_MONOMER, SpyM3_0015, SpyM3_0782, MetaCyc_GJDL_49_MONOMER, MetaCyc_GJDL_843_MONOMER, SpyM3_0609, SpyM3_0864, MetaCyc_GJDL_667_MONOMER, SpyM3_0301, SpyM3_0303, SpyM3_1049, SpyM3_1050, SpyM3_0021, MetaCyc_GJDL_55_MONOMER, SpyM3_0026, MetaCyc_GJDL_60_MONOMER, SpyM3_0023, SpyM3_0024, SpyM3_0853, SpyM3_1776, MetaCyc_GJDL_57_MONOMER, SpyM3_0022, MetaCyc_GJDL_56_MONOMER, MetaCyc_GJDL_58_MONOMER, SpyM3_0030, MetaCyc_GJDL_64_MONOMER, SpyM3_0019, MetaCyc_GJDL_53_MONOMER, SpyM3_1676, SpyM3_0066, SpyM3_0075, SpyM3_0076, SpyM3_1374, SpyM3_1633, SpyM3_1794, SpyM3_0002, SpyM3_0145, SpyM3_0290, SpyM3_0914, SpyM3_1038, SpyM3_1072, SpyM3_1608, SpyM3_1687, MetaCyc_GJDL_357_MONOMER, MetaCyc_GJDL_359_MONOMER, MetaCyc_GJDL_1111_MONOMER, MetaCyc_GJDL_1112_MONOMER, SpyM3_0061, MetaCyc_GJDL_95_MONOMER, SpyM3_0125, MetaCyc_GJDL_175_MONOMER, SpyM3_0591, MetaCyc_GJDL_649_MONOMER, SpyM3_0640, MetaCyc_GJDL_701_MONOMER, SpyM3_0611, SpyM3_0612, MetaCyc_GJDL_670_MONOMER, MetaCyc_GJDL_669_MONOMER, SpyM3_0793, MetaCyc_GJDL_854_MONOMER, SpyM3_1857, MetaCyc_GJDL_1941_MONOMER, SpyM3_0845, MetaCyc_GJDL_906_MONOMER, SpyM3_0011, MetaCyc_GJDL_11_MONOMER, SpyM3_0794, MetaCyc_GJDL_855_MONOMER, SpyM3_1375, MetaCyc_GJDL_1449_MONOMER, SpyM3_0784, SpyM3_1701, MetaCyc_GJDL_650_MONOMER, MetaCyc_GJDL_845_MONOMER, MetaCyc_GJDL_1783_MONOMER, SpyM3_0020, MetaCyc_GJDL_54_MONOMER, SpyM3_0263, SpyM3_0313, SpyM3_1191, MetaCyc_GJDL_1253_MONOMER, SpyM3_0028, MetaCyc_GJDL_62_MONOMER, SpyM3_0027, MetaCyc_GJDL_61_MONOMER, SpyM3_0115, SpyM3_0116, SpyM3_0117, SpyM3_0118, SpyM3_0119, SpyM3_0120, SpyM3_0121, SpyM3_0122, MetaCyc_GJDL_962_MONOMER, MetaCyc_GJDL_405_MONOMER, MetaCyc_GJDL_1583_MONOMER, SpyM3_1774, MetaCyc_GJDL_210_MONOMER, MetaCyc_GJDL_144_MONOMER, MetaCyc_GJDL_1072_MONOMER, MetaCyc_GJDL_1700_MONOMER, MetaCyc_GJDL_488_MONOMER

Subsystem: Purine metabolism